AGORA2 Streptococcus sanguinis SK353: Urea cycle
Organism: Streptococcus sanguinis SK353
8 reactions and 9 genes.

1. N-acetylglutamate synthase (ACGS), EC 2.3.1.1
   Acetyl-CoA + L-glutamate => N-acetyl-L-glutamate(2-) + CoA + H+  (cytosol)
   Genes: 888815.3.1062_19_1.peg or 888815.3.1062_19_1.peg

2. Acetylornithine deacetylase, reversible (ACODAr), EC 3.5.1.14, 3.5.1.16
   N(2)-acetyl-L-ornithine + H2O <=> Acetate + Ornithine  (cytosol)
   Genes: 888815.3.1060_8.peg

3. Glycine Amidinotransferase, Cytosolic (GLYAMDTRc), EC 2.1.4.1
   L-arginine + Glycine <=> guanidinoacetic acid + Ornithine  (cytosol)
   Genes: HMPREF9388_RS01630 or WP_032908308.1 or HMPREF9388_RS03575

4. ornithine carbamoyltransferase (OCBT), EC 2.1.3.3
   Carbamoyl phosphate + Ornithine <=> L-citrulline + H+ + phosphate  (cytosol)
   Genes: 888815.3.1079_21.peg

5. Ornithine Decarboxylase (ORNDC), EC 4.1.1.17
   H+ + Ornithine => CO2 + Putrescine  (cytosol)
   Genes: WP_002897020.1 or HMPREF9388_RS10305

6. Spermidine Synthase (SPMS), EC 2.5.1.16
   S-Adenosylmethioninamine + Putrescine => 5-Methylthioadenosine + H+ + Spermidine  (cytosol)

7. N-acetyl-g-glutamyl-phosphate reductase (AGPR), EC 1.2.1.38
   2-acetamido-5-oxopentanoate + NADP+ + phosphate <=> N-acetyl-L-gamma-glutamyl phosphate(3-) + H+ + NADPH  (cytosol)
   Genes: 888815.3.1061_5.peg

8. L-Glutamate 5-Semialdehyde Dehydratase (Spontaneous) (G5SADs)
   L-Glutamate 5-semialdehyde => 1-Pyrroline-5-carboxylate + H2O + H+  (cytosol)